iYL1228 strain model iKP_SF1197: Membrane Lipid Metabolism
Organism: Klebsiella pneumoniae strain iKP_SF1197
41 reactions and 16 genes.

reaction | equation | compartment | EC | gene rule | PMID
Acyl-CoA dehydrogenase (octadecanoyl-CoA) | Flavin adenine dinucleotide oxidized + Stearoyl-CoA (n-C18:0CoA) <=> Flavin adenine dinucleotide reduced + Trans-Octadec-2-enoyl-CoA | cytosol | - | KPSF_00933 | -
3-hydroxyacyl-CoA dehydratase (3-hydroxyoctadecanoyl-CoA) | (S)-3-Hydroxyoctadecanoyl-CoA <=> H2O + Trans-Octadec-2-enoyl-CoA | cytosol | 4.2.1.134, 4.2.1.17 | KPSF_04162 or KPSF_00904 | -
3-hydroxyacyl-CoA dehydratase (3-hydroxybutanoyl-CoA) | (S)-3-Hydroxybutanoyl-CoA <=> Crotonoyl-CoA + H2O | cytosol | 4.2.1.150, 4.2.1.17, 4.2.1.55 | KPSF_00904 or KPSF_04162 | -
Acyl-CoA dehydrogenase (butanoyl-CoA) | Butanoyl-CoA + Flavin adenine dinucleotide oxidized <=> Crotonoyl-CoA + Flavin adenine dinucleotide reduced | cytosol | 1.3.3.6, 1.3.8.1, 1.3.8.7 | KPSF_00933 | -
3-hydroxyacyl-CoA dehydratase (3-hydroxyhexanoyl-CoA) | (S)-3-Hydroxyhexanoyl-CoA <=> H2O + Trans-Hex-2-enoyl-CoA | cytosol | 4.2.1.17, 4.2.1.74 | KPSF_00904 or KPSF_04162 | -
Acyl-CoA dehydrogenase (hexanoyl-CoA) | Flavin adenine dinucleotide oxidized + Hexanoyl-CoA (n-C6:0CoA) <=> Flavin adenine dinucleotide reduced + Trans-Hex-2-enoyl-CoA | cytosol | 1.3.99.3 | KPSF_00933 | -
3-hydroxyacyl-CoA dehydratase (3-hydroxyoctanoyl-CoA) | (S)-3-Hydroxyoctanoyl-CoA <=> H2O + Trans-Oct-2-enoyl-CoA | cytosol | 4.2.1.17, 4.2.1.74 | KPSF_00904 or KPSF_04162 | -
Acyl-CoA dehydrogenase (octanoyl-CoA) | Flavin adenine dinucleotide oxidized + Octanoyl-CoA (n-C8:0CoA) <=> Flavin adenine dinucleotide reduced + Trans-Oct-2-enoyl-CoA | cytosol | 1.3.3.6, 1.3.8.7, 1.3.8.8 | KPSF_00933 | -
3-hydroxyacyl-CoA dehydratase (3-hydroxydecanoyl-CoA) | (S)-3-Hydroxydecanoyl-CoA <=> Trans-Dec-2-enoyl-CoA + H2O | cytosol | 4.2.1.17, 4.2.1.74 | KPSF_04162 or KPSF_00904 | -
Acyl-CoA dehydrogenase (decanoyl-CoA) | Decanoyl-CoA (n-C10:0CoA) + Flavin adenine dinucleotide oxidized <=> Trans-Dec-2-enoyl-CoA + Flavin adenine dinucleotide reduced | cytosol | 1.3.99.3 | KPSF_00933 | -
3-hydroxyacyl-CoA dehydratase (3-hydroxydodecanoyl-CoA) | (S)-3-Hydroxydodecanoyl-CoA <=> Trans-Dodec-2-enoyl-CoA + H2O | cytosol | 4.2.1.17, 4.2.1.74 | KPSF_04162 or KPSF_00904 | -
Acyl-CoA dehydrogenase (dodecanoyl-CoA) | Dodecanoyl-CoA (n-C12:0CoA) + Flavin adenine dinucleotide oxidized <=> Trans-Dodec-2-enoyl-CoA + Flavin adenine dinucleotide reduced | cytosol | 1.3.3.6, 1.3.8.7, 1.3.8.8 | KPSF_00933 | -
3-hydroxyacyl-CoA dehydratase (3-hydroxytetradecanoyl-CoA) | (S)-3-Hydroxytetradecanoyl-CoA <=> H2O + Trans-Tetradec-2-enoyl-CoA | cytosol | 4.2.1.17, 4.2.1.74 | KPSF_04162 or KPSF_00904 | -
Acyl-CoA dehydrogenase (tetradecanoyl-CoA) | Flavin adenine dinucleotide oxidized + Tetradecanoyl-CoA (n-C14:0CoA) <=> Flavin adenine dinucleotide reduced + Trans-Tetradec-2-enoyl-CoA | cytosol | 1.3.3.6, 1.3.8.7, 1.3.8.8 | KPSF_00933 | -
3-hydroxyacyl-CoA dehydratase (3-hydroxyhexadecanoyl-CoA) | (S)-3-Hydroxyhexadecanoyl-CoA <=> H2O + Trans-Hexadec-2-enoyl-CoA | cytosol | 4.2.1.17, 4.2.1.74 | KPSF_04162 or KPSF_00904 | -
Acyl-CoA dehydrogenase (hexadecanoyl-CoA) | Flavin adenine dinucleotide oxidized + Palmitoyl-CoA (n-C16:0CoA) <=> Flavin adenine dinucleotide reduced + Trans-Hexadec-2-enoyl-CoA | cytosol | 1.3.3.6, 1.3.8.7, 1.3.8.8 | KPSF_00933 | -
3-hydroxyacyl-CoA dehydrogenase (acetoacetyl-CoA) | (S)-3-Hydroxybutanoyl-CoA + Nicotinamide adenine dinucleotide => Acetoacetyl-CoA + H+ + Nicotinamide adenine dinucleotide - reduced | cytosol | 1.1.1.35 | KPSF_00904 or KPSF_04162 | -
3-ketoacyl-CoA thiolase | Acetoacetyl-CoA + Coenzyme A => 2 Acetyl-CoA | cytosol | 2.3.1.9 | KPSF_00905 or KPSF_04161 | -
Acetyl-CoA carboxylase | Acetyl-CoA + ATP C10H12N5O13P3 + Bicarbonate => ADP C10H12N5O10P2 + H+ + Malonyl CoA C24H33N7O19P3S + Phosphate | cytosol | 6.4.1.2 | KPSF_00887 and KPSF_03430 and KPSF_00301 and KPSF_03431 | -
Malonyl-CoA-ACP transacylase | Acyl carrier protein + Malonyl CoA C24H33N7O19P3S <=> Coenzyme A + Malonyl-[acyl-carrier protein] | cytosol | 2.3.1.-, 2.3.1.0, 2.3.1.39 | KPSF_04366 and KPSF_04364 | -
Beta-ketoacyl-ACP synthase | Acetyl-ACP + H+ + Malonyl-[acyl-carrier protein] => Acyl carrier protein + Acetoacetyl-ACP + CO2 | cytosol | 2.3.1.-, 2.3.1.179, 2.3.1.180 | KPSF_04367 or KPSF_00894 | -
Acetyl-CoA ACP transacylase | Acyl carrier protein + Acetyl-CoA <=> Acetyl-ACP + Coenzyme A | cytosol | 2.3.1.-, 2.3.1.179, 2.3.1.180 | KPSF_04366 and KPSF_04363 | -
Beta-ketoacyl-ACP synthase (2) | Acetyl-CoA + H+ + Malonyl-[acyl-carrier protein] => Acetoacetyl-ACP + CO2 + Coenzyme A | cytosol | 2.3.1.180 | KPSF_04363 | -
Malonyl-ACP decarboxylase | H+ + Malonyl-[acyl-carrier protein] => Acetyl-ACP + CO2 | cytosol | 2.3.1, 4.1.1.87 | KPSF_00894 or (KPSF_04815 and KPSF_04816) | -
3-hydroxyacyl-CoA dehydrogenase (3-oxohexanoyl-CoA) | (S)-3-Hydroxyhexanoyl-CoA + Nicotinamide adenine dinucleotide => 3-Oxohexanoyl-CoA + H+ + Nicotinamide adenine dinucleotide - reduced | cytosol | 1.1.1.211, 1.1.1.35 | KPSF_00904 or KPSF_04162 | -
Acetyl-CoA C-acyltransferase (butanoyl-CoA) (r) | 3-Oxohexanoyl-CoA + Coenzyme A => Acetyl-CoA + Butanoyl-CoA | cytosol | 2.3.1.16, 2.3.1.9 | KPSF_04161 or KPSF_00905 | -
3-hydroxyacyl-CoA dehydrogenase (3-oxooctanoyl-CoA) | (S)-3-Hydroxyoctanoyl-CoA + Nicotinamide adenine dinucleotide => 3-Oxooctanoyl-CoA + H+ + Nicotinamide adenine dinucleotide - reduced | cytosol | 1.1.1.211, 1.1.1.35 | KPSF_04162 or KPSF_00904 | -
Acetyl-CoA C-acyltransferase (hexanoyl-CoA) (r) | 3-Oxooctanoyl-CoA + Coenzyme A => Acetyl-CoA + Hexanoyl-CoA (n-C6:0CoA) | cytosol | 2.3.1.9 | KPSF_04161 or KPSF_00905 | -
3-hydroxyacyl-CoA dehydrogenase (3-oxodecanoyl-CoA) | (S)-3-Hydroxydecanoyl-CoA + Nicotinamide adenine dinucleotide => 3-Oxodecanoyl-CoA + H+ + Nicotinamide adenine dinucleotide - reduced | cytosol | 1.1.1.211, 1.1.1.35 | KPSF_04162 or KPSF_00904 | -
Acetyl-CoA C-acyltransferase (octanoyl-CoA) (r) | 3-Oxodecanoyl-CoA + Coenzyme A => Acetyl-CoA + Octanoyl-CoA (n-C8:0CoA) | cytosol | 2.3.1.16, 2.3.1.9 | KPSF_00905 or KPSF_04161 | -
3-hydroxyacyl-CoA dehydrogenase (3-oxododecanoyl-CoA) | (S)-3-Hydroxydodecanoyl-CoA + Nicotinamide adenine dinucleotide => 3-Oxododecanoyl-CoA + H+ + Nicotinamide adenine dinucleotide - reduced | cytosol | 1.1.1.211, 1.1.1.35 | KPSF_04162 or KPSF_00904 | -
Acetyl-CoA C-acyltransferase (decanoyl-CoA) (r) | 3-Oxododecanoyl-CoA + Coenzyme A => Acetyl-CoA + Decanoyl-CoA (n-C10:0CoA) | cytosol | 2.3.1.9 | KPSF_04161 or KPSF_00905 | -
3-hydroxyacyl-CoA dehydrogenase (3-oxotetradecanoyl-CoA) | (S)-3-Hydroxytetradecanoyl-CoA + Nicotinamide adenine dinucleotide => 3-Oxotetradecanoyl-CoA + H+ + Nicotinamide adenine dinucleotide - reduced | cytosol | 1.1.1.211, 1.1.1.35 | KPSF_04162 or KPSF_00904 | -
Acetyl-CoA C-acyltransferase (dodecanoyl-CoA) (r) | 3-Oxotetradecanoyl-CoA + Coenzyme A => Acetyl-CoA + Dodecanoyl-CoA (n-C12:0CoA) | cytosol | 2.3.1.16, 2.3.1.9 | KPSF_00905 or KPSF_04161 | -
3-hydroxyacyl-CoA dehydrogenase (3-oxohexadecanoyl-CoA) | (S)-3-Hydroxyhexadecanoyl-CoA + Nicotinamide adenine dinucleotide => 3-Oxohexadecanoyl-CoA + H+ + Nicotinamide adenine dinucleotide - reduced | cytosol | 1.1.1.211, 1.1.1.35 | KPSF_00904 or KPSF_04162 | -
Acetyl-CoA C-acyltransferase (tetradecanoyl-CoA) (r) | 3-Oxohexadecanoyl-CoA + Coenzyme A => Acetyl-CoA + Tetradecanoyl-CoA (n-C14:0CoA) | cytosol | 2.3.1.155, 2.3.1.16, 2.3.1.9 | KPSF_00905 or KPSF_04161 | -
3-hydroxyacyl-CoA dehydrogenase (3-oxooctadecanoyl-CoA) | (S)-3-Hydroxyoctadecanoyl-CoA + Nicotinamide adenine dinucleotide => 3-Oxooctadecanoyl-CoA + H+ + Nicotinamide adenine dinucleotide - reduced | cytosol | 1.1.1.35 | KPSF_04162 or KPSF_00904 | -
Acetyl-CoA acyltransferase (hexadecanoyl-CoA), (r) | 3-Oxooctadecanoyl-CoA + Coenzyme A => Acetyl-CoA + Palmitoyl-CoA (n-C16:0CoA) | cytosol | - | KPSF_04161 or KPSF_00905 | -
3-cis-2-trans-enoyl-CoA isomerase | Hexadecenoyl-CoA (n-C16:1CoA) => Trans-Hexadec-2-enoyl-CoA | cytosol | 5.3.3.8 | KPSF_04162 | -
3-cis-2-trans-enoyl-CoA isomerase | Octadecenoyl-CoA (n-C18:1CoA) => Trans-Octadec-2-enoyl-CoA | cytosol | 5.3.3.8 | KPSF_04162 | -
3-cis-2-trans-enoyl-CoA isomerase | Tetradecenoyl-CoA (n-C14:1CoA) => Trans-Tetradec-2-enoyl-CoA | cytosol | 5.3.3.8 | KPSF_04162 | -

Genes: KPSF_00887, KPSF_03430, KPSF_00301, KPSF_03431, KPSF_00933, KPSF_04366, KPSF_04363, KPSF_00904, KPSF_04162, KPSF_04367, KPSF_00894, KPSF_00905, KPSF_04161, KPSF_04815, KPSF_04816, KPSF_04364